A KEGG organism pathway
Organism: Yersinia pestis D182038 (Prokaryotes > Bacteria > Enterobacteria > Yersinia)
Genes are placed on KEGG's reference pathway by orthology. The organism may not use every step.

[Reactions]
- Phenylpyruvate <=> L-Phenylalanine. L-Phenylalanine + 2-Oxoglutarate <=> Phenylpyruvate + L-Glutamate (R00694, EC 2.6.1.1, 2.6.1.57, 2.6.1.9). Catalysed by aspartate aminotransferase: aspC (YPD8_0895); histidinol-phosphate aminotransferase: hisC (YPD8_1569); aromatic-amino-acid transaminase: tyrB (YPD8_0283).
- D-Phenylalanine => Phenylpyruvate. D-Phenylalanine + H2O + Quinone <=> Phenylpyruvate + Ammonia + Hydroquinone (R01374, EC 1.4.5.1). Catalysed by D-amino-acid dehydrogenase: YPD8_1661.
- L-Phenylalanine => 2-Phenylacetamide. L-Phenylalanine + Oxygen <=> 2-Phenylacetamide + CO2 (R00698, EC 1.11.1.21). Catalysed by catalase-peroxidase: YPD8_2906, YPD8_2907.
- L-Phenylalanine => Phenethylamine. L-Phenylalanine <=> Phenethylamine + CO2 (R00699, EC 4.1.1.28). Catalysed by aromatic-L-amino-acid/L-tryptophan decarboxylase: YPD8_1086.

The pathway described above: Phenylalanine metabolism - Yersinia pestis D182038
KEGG pathway ypx00360
Class: Metabolism > Amino acid metabolism
